Transport, Inner Membrane in an organism or community that the file does not name (part 2 of 3)
Subsystem of P1_A12 (Mvgnu/glyclact), a genome-scale metabolic model of an organism or community that the file does not name. It holds 392 reactions and 339 genes.
The model file names no subsystems; reactions are grouped by the subsystem or pathway that their identifiers have in BiGG, VMH, KEGG or MetaCyc, so a group may be only a fragment of its pathway.

reaction | equation | compartment | EC | gene rule | PMID
GALt2pp: D-galactose transport in via proton symport (periplasm) | D-Galactose [periplasm] + H+ [periplasm] → D-Galactose [cytosol] + H+ [cytosol] | several | - | NNCKHBMJ_03263 | -
GAM6Pt6_2pp: D-Glucosamine 6-phosphate transport via phosphate antiport (periplasm) | D-Glucosamine 6-phosphate [periplasm] + 2 Phosphate [cytosol] → D-Glucosamine 6-phosphate [cytosol] + 2 Phosphate [periplasm] | several | - | NNCKHBMJ_01696 | -
GLCNt2rpp: D-gluconate transport via proton symport, reversible (periplasm) | D-Gluconate [periplasm] + H+ [periplasm] → D-Gluconate [cytosol] + H+ [cytosol] | several | - | NNCKHBMJ_01427 or NNCKHBMJ_01444 or NNCKHBMJ_01713 or NNCKHBMJ_03593 or NNCKHBMJ_03640 | -
GLCRt2rpp: D-glucarate transport via proton symport, reversible (periplasm) | D-Glucarate [periplasm] + H+ [periplasm] → D-Glucarate [cytosol] + H+ [cytosol] | several | - | NNCKHBMJ_01985 or NNCKHBMJ_02238 or NNCKHBMJ_02572 or NNCKHBMJ_03110 | -
GLCURt2rpp: D-glucuronate transport via proton symport, reversible (periplasm) | D-Glucuronate [periplasm] + H+ [periplasm] → D-Glucuronate [cytosol] + H+ [cytosol] | several | - | NNCKHBMJ_00217 or NNCKHBMJ_02599 or NNCKHBMJ_04205 or (NNCKHBMJ_03666 and NNCKHBMJ_03667 and NNCKHBMJ_03668) | -
GLCabcpp: D-glucose transport via ABC system (periplasm) | ATP [cytosol] + D-Glucose [periplasm] + H2O [cytosol] → ADP [cytosol] + D-Glucose [cytosol] + H+ [cytosol] + Phosphate [cytosol] | several | 3.6.3.17 | (NNCKHBMJ_01888 and NNCKHBMJ_01890) or (NNCKHBMJ_01888 and NNCKHBMJ_01889 and NNCKHBMJ_01890) | -
GLCt2pp: D-glucose transport in via proton symport (periplasm) | D-Glucose [periplasm] + H+ [periplasm] → D-Glucose [cytosol] + H+ [cytosol] | several | - | NNCKHBMJ_03263 | -
GLNabcpp: L-glutamine transport via ABC system (periplasm) | ATP [cytosol] + L-Glutamine [periplasm] + H2O [cytosol] → ADP [cytosol] + L-Glutamine [cytosol] + H+ [cytosol] + Phosphate [cytosol] | several | 3.6.3.21 | NNCKHBMJ_00830 or (NNCKHBMJ_00182 and NNCKHBMJ_00183 and NNCKHBMJ_00184) | -
GLUabcpp: L-glutamate transport via ABC system (periplasm) | ATP [cytosol] + L-Glutamate [periplasm] + H2O [cytosol] → ADP [cytosol] + L-Glutamate [cytosol] + H+ [cytosol] + Phosphate [cytosol] | several | 3.6.3.21 | (NNCKHBMJ_00829 and NNCKHBMJ_00830) or (NNCKHBMJ_01353 and NNCKHBMJ_01354 and NNCKHBMJ_01355) or (NNCKHBMJ_01354 and NNCKHBMJ_01355 and NNCKHBMJ_01357) or (NNCKHBMJ_01353 and NNCKHBMJ_01354 and NNCKHBMJ_01355 and NNCKHBMJ_01357) or (NNCKHBMJ_02436 and NNCKHBMJ_02437 and NNCKHBMJ_02438 and NNCKHBMJ_02439) | -
GLUABUTt7pp: 4-aminobutyrate/glutamate antiport (periplasm) | 4-Aminobutanoate [cytosol] + L-Glutamate [periplasm] ⇌ 4-Aminobutanoate [periplasm] + L-Glutamate [cytosol] | several | - | NNCKHBMJ_04699 | -
ABUTt2pp: 4-aminobutyrate transport in via proton symport (periplasm) | 4-Aminobutanoate [periplasm] + H+ [periplasm] → 4-Aminobutanoate [cytosol] + H+ [cytosol] | several | - | NNCKHBMJ_03852 | -
GLUt2rpp: L-glutamate transport via proton symport, reversible (periplasm) | L-Glutamate [periplasm] + H+ [periplasm] → L-Glutamate [cytosol] + H+ [cytosol] | several | - | NNCKHBMJ_03278 or NNCKHBMJ_04285 | -
GLUt4pp: Na+/glutamate symport (periplasm) | L-Glutamate [periplasm] + Sodium [periplasm] → L-Glutamate [cytosol] + Sodium [cytosol] | several | - | NNCKHBMJ_01644 or NNCKHBMJ_03278 | -
GLYALDtpp: Glyceraldehyde facilitated diffusion (periplasm) | D-Glyceraldehyde [periplasm] ⇌ D-Glyceraldehyde [cytosol] | several | - | NNCKHBMJ_04185 | -
GLYC2Pabcpp: Sn-Glycerol 2-phosphate transport via ABC system (periplasm) | ATP [cytosol] + Glycerol 2-phosphate [periplasm] + H2O [cytosol] → ADP [cytosol] + Glycerol 2-phosphate [cytosol] + H+ [cytosol] + Phosphate [cytosol] | several | - | NNCKHBMJ_01459 and NNCKHBMJ_01460 and NNCKHBMJ_01461 and NNCKHBMJ_01462 | -
GLYC3Pabcpp: Sn-Glycerol 3-phosphate transport via ABC system (periplasm) | ATP [cytosol] + Glycerol 3-phosphate [periplasm] + H2O [cytosol] → ADP [cytosol] + Glycerol 3-phosphate [cytosol] + H+ [cytosol] + Phosphate [cytosol] | several | 3.6.3.20 | (NNCKHBMJ_02362 and NNCKHBMJ_02609) or (NNCKHBMJ_01459 and NNCKHBMJ_01460 and NNCKHBMJ_01461 and NNCKHBMJ_01462) | -
GLYC3Pt6pp: Glycerol-3-phosphate : phosphate antiporter (periplasm) | Glycerol 3-phosphate [periplasm] + Phosphate [cytosol] → Glycerol 3-phosphate [cytosol] + Phosphate [periplasm] | several | - | NNCKHBMJ_01978 | -
GLYCAt2rpp: D-glycerate transport via proton symport, reversible (periplasm) | (R)-Glycerate [periplasm] + H+ [periplasm] → (R)-Glycerate [cytosol] + H+ [cytosol] | several | - | NNCKHBMJ_02238 or NNCKHBMJ_02572 or NNCKHBMJ_03110 | -
GLYCLTt2rpp: Glycolate transport via proton symport, reversible (periplasm) | Glycolate [periplasm] + H+ [periplasm] → Glycolate [cytosol] + H+ [cytosol] | several | - | NNCKHBMJ_01594 | -
GLYCLTt4pp: Glycolate transport via sodium symport (periplasm) | Glycolate [periplasm] + Sodium [periplasm] → Glycolate [cytosol] + Sodium [cytosol] | several | - | NNCKHBMJ_04295 | -
GLYCtpp: Glycerol transport via channel (periplasm) | Glycerol [cytosol] ⇌ Glycerol [periplasm] | several | - | NNCKHBMJ_04185 (can also be spontaneous) | -
GUAt2pp: Guanine transport in via proton symport (periplasm) | Guanine [periplasm] + H+ [periplasm] → Guanine [cytosol] + H+ [cytosol] | several | - | NNCKHBMJ_01645 | -
GUAtpp: Guanine transport via diffusion (periplasm) | Guanine [periplasm] ⇌ Guanine [cytosol] | several | - | NNCKHBMJ_04303 | -
GULNLtpp: L-gulonate transport | L-gulonate [periplasm] + H+ [periplasm] → L-gulonate [cytosol] + H+ [cytosol] | several | - | - | -
H2Otpp: H2O transport via diffusion (periplasm) | H2O [periplasm] ⇌ H2O [cytosol] | several | - | NNCKHBMJ_01821 (can also be spontaneous) | -
H2St1pp: H2s transport (periplasm) | Hydrogen sulfide [cytosol] → Hydrogen sulfide [periplasm] | several | - | none (spontaneous) | -
H2tpp: Hydrogen transport diffusion (periplasm) | Hydrogen [periplasm] ⇌ Hydrogen [cytosol] | several | - | none (spontaneous) | -
HCINNMt2rpp: 3-hydroxycinnamic acid transport via proton symport, reversible (periplasm) | 3-hydroxycinnamic acid [periplasm] + H+ [periplasm] → 3-hydroxycinnamic acid [cytosol] + H+ [cytosol] | several | - | NNCKHBMJ_01046 | -
HEXt2rpp: Hexanoate transport via proton symport, reversible (periplasm) | H+ [periplasm] + Hexanoate (n-C6:0) [periplasm] → H+ [cytosol] + Hexanoate (n-C6:0) [cytosol] | several | - | NNCKHBMJ_01970 | -
HISabcpp: L-histidine transport via ABC system (periplasm) | ATP [cytosol] + H2O [cytosol] + L-Histidine [periplasm] → ADP [cytosol] + H+ [cytosol] + L-Histidine [cytosol] + Phosphate [cytosol] | several | 3.6.3.21 | NNCKHBMJ_02240 or (NNCKHBMJ_02040 and NNCKHBMJ_02041 and NNCKHBMJ_02042 and NNCKHBMJ_02043) or (NNCKHBMJ_02436 and NNCKHBMJ_02437 and NNCKHBMJ_02438 and NNCKHBMJ_02439) | -
HISt2rpp: L-histidine reversible transport via proton symport (periplasm) | H+ [periplasm] + L-Histidine [periplasm] → H+ [cytosol] + L-Histidine [cytosol] | several | - | NNCKHBMJ_01489 or NNCKHBMJ_03393 | -
HOMt2pp: L-homoserineserine efflux via proton symport | H+ [periplasm] + L-Homoserine [cytosol] → H+ [cytosol] + L-Homoserine [periplasm] | several | - | NNCKHBMJ_00186 or NNCKHBMJ_04384 | -
HPPPNt2rpp: 3-(3-hydroxyphenyl)propionate transport via proton symport, reversible (periplasm) | 3-(3-hydroxy-phenyl)propionate [periplasm] + H+ [periplasm] → 3-(3-hydroxy-phenyl)propionate [cytosol] + H+ [cytosol] | several | - | NNCKHBMJ_01046 | -
HYXNtpp: Hypoxanthine transport (periplasm) | Hypoxanthine [periplasm] ⇌ Hypoxanthine [cytosol] | several | - | NNCKHBMJ_04303 | -
ICITt4pp: Citrate transport via sodium symport  periplasm | Isocitrate [periplasm] + Sodium [periplasm] → Isocitrate [cytosol] + Sodium [cytosol] | several | - | NNCKHBMJ_04757 and NNCKHBMJ_04759 | -
ICITtupp: Isocitrate transport periplasm | Isocitrate [periplasm] → Isocitrate [cytosol] | several | - | NNCKHBMJ_03843 and NNCKHBMJ_03844 and NNCKHBMJ_03845 | -
IDONt2rpp: L-idonate transport via proton symport, reversible (periplasm) | H+ [periplasm] + L-Idonate [periplasm] → H+ [cytosol] + L-Idonate [cytosol] | several | 3.6.3 | NNCKHBMJ_03640 | -
INDOLEt2pp: Indole transport via proton symport, irreversible (periplasm) | H+ [periplasm] + Indole [periplasm] → H+ [cytosol] + Indole [cytosol] | several | - | NNCKHBMJ_01165 or NNCKHBMJ_03807 or (NNCKHBMJ_01805 and NNCKHBMJ_02441) or (NNCKHBMJ_02441 and NNCKHBMJ_02442) or (NNCKHBMJ_02442 and NNCKHBMJ_02682) or (NNCKHBMJ_02441 and NNCKHBMJ_02442 and NNCKHBMJ_02682) | -
INDOLEt2rpp: Indole transport via proton symport, reversible (periplasm) | H+ [periplasm] + Indole [periplasm] → H+ [cytosol] + Indole [cytosol] | several | - | NNCKHBMJ_02548 | -
INOSTt4pp: Na+/myo-inositol symporter (periplasm) | Myo-Inositol [periplasm] + Sodium [periplasm] → Myo-Inositol [cytosol] + Sodium [cytosol] | several | - | NNCKHBMJ_01719 | -
ISETACabcpp: Isethionate transport via ABC system (periplasm) | ATP [cytosol] + H2O [cytosol] + Isethionic acid [periplasm] → ADP [cytosol] + H+ [cytosol] + Isethionic acid [cytosol] + Phosphate [cytosol] | several | - | NNCKHBMJ_00339 or (NNCKHBMJ_00336 and NNCKHBMJ_00339) or (NNCKHBMJ_00337 and NNCKHBMJ_00339) or (NNCKHBMJ_00336 and NNCKHBMJ_00337 and NNCKHBMJ_00339) or (NNCKHBMJ_01051 and NNCKHBMJ_01052 and NNCKHBMJ_01053) | -
LALADGLUtpp: L-alanyl-D-glutamate transport in via proton symport (periplasm) | L-alanine-D-glutamate [periplasm] + H+ [periplasm] → L-alanine-D-glutamate [cytosol] + H+ [cytosol] | several | - | NNCKHBMJ_00040 or NNCKHBMJ_01504 or NNCKHBMJ_04561 | -
LALALGLUtpp: L-alanyl-L-glutamate transport in via proton symport (periplasm) | L-alanine-L-glutamate [periplasm] + H+ [periplasm] → L-alanine-L-glutamate [cytosol] + H+ [cytosol] | several | - | NNCKHBMJ_00040 or NNCKHBMJ_01504 or NNCKHBMJ_04561 | -
LCYSTabcpp: L-cysteate transport via ABC system (periplasm) | L-Cysteate [periplasm] + ATP [cytosol] + H2O [cytosol] → L-Cysteate [cytosol] + ADP [cytosol] + H+ [cytosol] + Phosphate [cytosol] | several | - | - | -
LIPOt2pp: Lipoate transport via proton symport (periplasm) | H+ [periplasm] + Lipoate [periplasm] → H+ [cytosol] + Lipoate [cytosol] | several | - | - | -
LYXt2pp: L-Lyxose transport via proton symport (periplasm) | H+ [periplasm] + L-Lyxose [periplasm] → H+ [cytosol] + L-Lyxose [cytosol] | several | - | NNCKHBMJ_04208 | -
L_LACt2rpp: L-lactate reversible transport via proton symport (periplasm) | H+ [periplasm] + L-Lactate [periplasm] → H+ [cytosol] + L-Lactate [cytosol] | several | - | NNCKHBMJ_01594 | -
MALDt2_2pp: D-Malate transport via proton symport (2 H) (periplasm) | 2 H+ [periplasm] + D-Malate [periplasm] → 2 H+ [cytosol] + D-Malate [cytosol] | several | - | NNCKHBMJ_01534 | -
MALTHXabcpp: Maltohexaose transport via ABC system (periplasm) | ATP [cytosol] + H2O [cytosol] + Maltohexaose [periplasm] → ADP [cytosol] + H+ [cytosol] + Maltohexaose [cytosol] + Phosphate [cytosol] | several | - | (NNCKHBMJ_02609 and NNCKHBMJ_04331 and NNCKHBMJ_04333) or (NNCKHBMJ_04330 and NNCKHBMJ_04331 and NNCKHBMJ_04332 and NNCKHBMJ_04333) | -
MALTPTabcpp: Maltopentaose transport via ABC system (periplasm) | ATP [cytosol] + H2O [cytosol] + Maltopentaose [periplasm] → ADP [cytosol] + H+ [cytosol] + Maltopentaose [cytosol] + Phosphate [cytosol] | several | - | (NNCKHBMJ_02609 and NNCKHBMJ_04331 and NNCKHBMJ_04333) or (NNCKHBMJ_04330 and NNCKHBMJ_04331 and NNCKHBMJ_04332 and NNCKHBMJ_04333) | -
MALTTRabcpp: Maltotriose transport via ABC system (periplasm) | ATP [cytosol] + H2O [cytosol] + Maltotriose [periplasm] → ADP [cytosol] + H+ [cytosol] + Maltotriose [cytosol] + Phosphate [cytosol] | several | 3.6.3 | (NNCKHBMJ_02609 and NNCKHBMJ_04331 and NNCKHBMJ_04333) or (NNCKHBMJ_04330 and NNCKHBMJ_04331 and NNCKHBMJ_04332 and NNCKHBMJ_04333) | -
MALTTTRabcpp: Maltotetraose transport via ABC system (periplasm) | ATP [cytosol] + H2O [cytosol] + Maltotetraose [periplasm] → ADP [cytosol] + H+ [cytosol] + Maltotetraose [cytosol] + Phosphate [cytosol] | several | 3.6.3 | (NNCKHBMJ_02609 and NNCKHBMJ_04331 and NNCKHBMJ_04333) or (NNCKHBMJ_04330 and NNCKHBMJ_04331 and NNCKHBMJ_04332 and NNCKHBMJ_04333) | -
MALTabcpp: Maltose transport via ABC system (periplasm) | ATP [cytosol] + H2O [cytosol] + Maltose [periplasm] → ADP [cytosol] + H+ [cytosol] + Maltose [cytosol] + Phosphate [cytosol] | several | 3.6.3.19 | (NNCKHBMJ_02609 and NNCKHBMJ_04331 and NNCKHBMJ_04333) or (NNCKHBMJ_04330 and NNCKHBMJ_04331 and NNCKHBMJ_04332 and NNCKHBMJ_04333) | -
MALt2_2pp: Malate transport via proton symport (2 H) (periplasm) | 2 H+ [periplasm] + L-Malate [periplasm] → 2 H+ [cytosol] + L-Malate [cytosol] | several | - | NNCKHBMJ_01534 or NNCKHBMJ_03583 | -
MALt2_3pp: Malate transport via proton symport (3 H) (periplasm) | 3 H+ [periplasm] + L-Malate [periplasm] → 3 H+ [cytosol] + L-Malate [cytosol] | several | - | NNCKHBMJ_01907 or NNCKHBMJ_04116 or NNCKHBMJ_04570 or NNCKHBMJ_04676 | -
MAN6Pt6_2pp: Mannose-6-phosphate transport via phosphate antiport (periplasm) | D-Mannose 6-phosphate [periplasm] + 2 Phosphate [cytosol] → D-Mannose 6-phosphate [cytosol] + 2 Phosphate [periplasm] | several | - | NNCKHBMJ_01696 | -
MEOHtrpp: Methanol reversible transport via diffusion (periplasm) | Methanol [periplasm] ⇌ Methanol [cytosol] | several | - | none (spontaneous) | -
METDabcpp: D-methionine transport via ABC system (periplasm) | ATP [cytosol] + H2O [cytosol] + D-Methionine [periplasm] → ADP [cytosol] + H+ [cytosol] + D-Methionine [cytosol] + Phosphate [cytosol] | several | - | (NNCKHBMJ_01210 and NNCKHBMJ_01211) or (NNCKHBMJ_01210 and NNCKHBMJ_03308) or (NNCKHBMJ_03307 and NNCKHBMJ_03309) or (NNCKHBMJ_01209 and NNCKHBMJ_01210 and NNCKHBMJ_01211) or (NNCKHBMJ_03307 and NNCKHBMJ_03308 and NNCKHBMJ_03309) | -
METGLCURt2pp: 1-O-methyl-Beta-D-glucuronate transport via proton symport (periplasm) | H+ [periplasm] + 1-O-methyl-Beta-D-glucuronate [periplasm] → H+ [cytosol] + 1-O-methyl-Beta-D-glucuronate [cytosol] | several | - | NNCKHBMJ_04172 | -
METSOX1abcpp: L-methionine S-oxide transport via ABC system (periplasm) | ATP [cytosol] + H2O [cytosol] + L-Methionine Sulfoxide [periplasm] → ADP [cytosol] + H+ [cytosol] + L-Methionine Sulfoxide [cytosol] + Phosphate [cytosol] | several | - | - | -
METSOX2abcpp: L-methionine R-oxide transport via ABC system (periplasm) | ATP [cytosol] + H2O [cytosol] + L-methionine-R-sulfoxide [periplasm] → ADP [cytosol] + H+ [cytosol] + L-methionine-R-sulfoxide [cytosol] + Phosphate [cytosol] | several | - | - | -
MGt2pp: Magnesium transport in via proton symport (periplasm) | H+ [periplasm] + Magnesium [periplasm] → H+ [cytosol] + Magnesium [cytosol] | several | - | NNCKHBMJ_02332 | -
MMETt2pp: S-methylmethionine permease (periplasm) | H+ [periplasm] + S-Methyl-L-methionine [periplasm] → H+ [cytosol] + S-Methyl-L-methionine [cytosol] | several | - | NNCKHBMJ_01047 | -
MSO3abcpp: Methanesulfonate transport via ABC system (periplasm) | ATP [cytosol] + H2O [cytosol] + Methanesulfonate [periplasm] → ADP [cytosol] + H+ [cytosol] + Methanesulfonate [cytosol] + Phosphate [cytosol] | several | - | NNCKHBMJ_00339 or (NNCKHBMJ_00336 and NNCKHBMJ_00339) or (NNCKHBMJ_00337 and NNCKHBMJ_00339) or (NNCKHBMJ_00336 and NNCKHBMJ_00337 and NNCKHBMJ_00339) | -
M_XYLtpp: Passive diffusion | M-Xylene [periplasm] ⇌ M-Xylene [cytosol] | several | - | - | -
N2trpp: Nitrogen exchange, diffusion (periplasm) | Nitrogen [periplasm] ⇌ Nitrogen [cytosol] | several | - | - | -
NACt1pp: Nicotinic acid transport via proton symport  periplasm | H+ [periplasm] + Nicotinate [periplasm] → H+ [cytosol] + Nicotinate [cytosol] | several | - | - | -
NH4t3pp: Ammonia transport out via proton antiport | H+ [periplasm] + Ammonium [cytosol] → H+ [cytosol] + Ammonium [periplasm] | several | - | NNCKHBMJ_02761 | -
NMNPtpp: NMN permease (periplasm) | NMN [periplasm] → NMN [cytosol] | several | - | NNCKHBMJ_00101 | -
NO3t2pp: Nitrate transport in via proton symport (periplasm) | H+ [periplasm] + Nitrate [periplasm] → H+ [cytosol] + Nitrate [cytosol] | several | - | NNCKHBMJ_01182 | -
OAAt2_2pp: Oxaloacetate transport via proton symport 2 H  periplasm | 2 H+ [periplasm] + Oxaloacetate [periplasm] → 2 H+ [cytosol] + Oxaloacetate [cytosol] | several | - | NNCKHBMJ_01534 | -
OROTt2_2pp: Orotate transport via proton symport (2 H) (periplasm) | 2 H+ [periplasm] + Orotate [periplasm] → 2 H+ [cytosol] + Orotate [cytosol] | several | - | NNCKHBMJ_01534 or NNCKHBMJ_03583 | -
PA120abcpp: Phosphatidate transport via ABC system (n-C12:0, periplasm) | ATP [cytosol] + H2O [cytosol] + 1,2-didodecanoyl-sn-glycerol 3-phosphate [cytosol] → ADP [cytosol] + H+ [cytosol] + 1,2-didodecanoyl-sn-glycerol 3-phosphate [periplasm] + Phosphate [cytosol] | several | - | NNCKHBMJ_00316 or NNCKHBMJ_01145 | -
PA140abcpp: Phosphatidate transport via ABC system (n-C14:0, periplasm) | ATP [cytosol] + H2O [cytosol] + 1,2-ditetradecanoyl-sn-glycerol 3-phosphate [cytosol] → ADP [cytosol] + H+ [cytosol] + 1,2-ditetradecanoyl-sn-glycerol 3-phosphate [periplasm] + Phosphate [cytosol] | several | - | NNCKHBMJ_00316 or NNCKHBMJ_01145 | -
PA141abcpp: Phosphatidate transport via ABC system (n-C14:1, periplasm) | ATP [cytosol] + H2O [cytosol] + 1,2-ditetradec-7-enoyl-sn-glycerol 3-phosphate [cytosol] → ADP [cytosol] + H+ [cytosol] + 1,2-ditetradec-7-enoyl-sn-glycerol 3-phosphate [periplasm] + Phosphate [cytosol] | several | - | NNCKHBMJ_00316 or NNCKHBMJ_01145 | -
PA160abcpp: Phosphatidate transport via ABC system (n-C16:0, periplasm) | ATP [cytosol] + H2O [cytosol] + 1,2-dihexadecanoyl-sn-glycerol 3-phosphate [cytosol] → ADP [cytosol] + H+ [cytosol] + 1,2-dihexadecanoyl-sn-glycerol 3-phosphate [periplasm] + Phosphate [cytosol] | several | - | NNCKHBMJ_00316 or NNCKHBMJ_01145 | -
PA161abcpp: Phosphatidate transport via ABC system (n-C16:1, periplasm) | ATP [cytosol] + H2O [cytosol] + 1,2-dihexadec-9-enoyl-sn-glycerol 3-phosphate [cytosol] → ADP [cytosol] + H+ [cytosol] + 1,2-dihexadec-9-enoyl-sn-glycerol 3-phosphate [periplasm] + Phosphate [cytosol] | several | - | NNCKHBMJ_00316 or NNCKHBMJ_01145 | -
PA180abcpp: Phosphatidate transport via ABC system (n-C18:0, periplasm) | ATP [cytosol] + H2O [cytosol] + 1,2-dioctadecanoyl-sn-glycerol 3-phosphate [cytosol] → ADP [cytosol] + H+ [cytosol] + 1,2-dioctadecanoyl-sn-glycerol 3-phosphate [periplasm] + Phosphate [cytosol] | several | - | NNCKHBMJ_00316 or NNCKHBMJ_01145 | -
PA181abcpp: Phosphatidate transport via ABC system (n-C18:1, periplasm) | ATP [cytosol] + H2O [cytosol] + 1,2-dioctadec-11-enoyl-sn-glycerol 3-phosphate [cytosol] → ADP [cytosol] + H+ [cytosol] + 1,2-dioctadec-11-enoyl-sn-glycerol 3-phosphate [periplasm] + Phosphate [cytosol] | several | - | NNCKHBMJ_00316 or NNCKHBMJ_01145 | -
PE120abcpp: Phosphatidylethanolamine transport via ABC system (n-C12:0, periplasm) | ATP [cytosol] + H2O [cytosol] + Phosphatidylethanolamine (didodecanoyl, n-C12:0) [cytosol] → ADP [cytosol] + H+ [cytosol] + Phosphatidylethanolamine (didodecanoyl, n-C12:0) [periplasm] + Phosphate [cytosol] | several | - | NNCKHBMJ_00316 or NNCKHBMJ_01145 | -
PE140abcpp: Phosphatidylethanolamine transport via ABC system (n-C14:0, periplasm) | ATP [cytosol] + H2O [cytosol] + Phosphatidylethanolamine (ditetradecanoyl, n-C14:0) [cytosol] → ADP [cytosol] + H+ [cytosol] + Phosphatidylethanolamine (ditetradecanoyl, n-C14:0) [periplasm] + Phosphate [cytosol] | several | - | NNCKHBMJ_00316 or NNCKHBMJ_01145 | -
PE141abcpp: Phosphatidylethanolamine transport via ABC system (n-C14:1, periplasm) | ATP [cytosol] + H2O [cytosol] + Phosphatidylethanolamine (ditetradec-7-enoyl, n-C14:1) [cytosol] → ADP [cytosol] + H+ [cytosol] + Phosphatidylethanolamine (ditetradec-7-enoyl, n-C14:1) [periplasm] + Phosphate [cytosol] | several | - | NNCKHBMJ_00316 or NNCKHBMJ_01145 | -
PE160abcpp: Phosphatidylethanolamine transport via ABC system (n-C16:0, periplasm) | ATP [cytosol] + H2O [cytosol] + Phosphatidylethanolamine (dihexadecanoyl, n-C16:0) [cytosol] → ADP [cytosol] + H+ [cytosol] + Phosphatidylethanolamine (dihexadecanoyl, n-C16:0) [periplasm] + Phosphate [cytosol] | several | - | NNCKHBMJ_00316 or NNCKHBMJ_01145 | -
PE161abcpp: Phosphatidylethanolamine transport via ABC system (n-C16:1, periplasm) | ATP [cytosol] + H2O [cytosol] + Phosphatidylethanolamine (dihexadec-9enoyl, n-C16:1) [cytosol] → ADP [cytosol] + H+ [cytosol] + Phosphatidylethanolamine (dihexadec-9enoyl, n-C16:1) [periplasm] + Phosphate [cytosol] | several | - | NNCKHBMJ_00316 or NNCKHBMJ_01145 | -
PE180abcpp: Phosphatidylethanolamine transport via ABC system (n-C18:0, periplasm) | ATP [cytosol] + H2O [cytosol] + Phosphatidylethanolamine (dioctadecanoyl, n-C18:0) [cytosol] → ADP [cytosol] + H+ [cytosol] + Phosphatidylethanolamine (dioctadecanoyl, n-C18:0) [periplasm] + Phosphate [cytosol] | several | - | NNCKHBMJ_00316 or NNCKHBMJ_01145 | -
PE181abcpp: Phosphatidylethanolamine transport via ABC system (n-C18:1, periplasm) | ATP [cytosol] + H2O [cytosol] + Phosphatidylethanolamine (dioctadec-11-enoyl, n-C18:1) [cytosol] → ADP [cytosol] + H+ [cytosol] + Phosphatidylethanolamine (dioctadec-11-enoyl, n-C18:1) [periplasm] + Phosphate [cytosol] | several | - | NNCKHBMJ_00316 or NNCKHBMJ_01145 | -
PEPt6pp: Phosphoenolpyruvate phosphate antiporter periplasm | Phosphoenolpyruvate [periplasm] + Phosphate [cytosol] → Phosphoenolpyruvate [cytosol] + Phosphate [periplasm] | several | - | NNCKHBMJ_02085 | -
ACGAptspp: N-Acetyl-D-glucosamine transport via PEP:Pyr PTS  (periplasm) | N-Acetyl-D-glucosamine [periplasm] + Phosphoenolpyruvate [cytosol] → N-Acetyl-D-glucosamine 6-phosphate [cytosol] + Pyruvate [cytosol] | several | - | NNCKHBMJ_04130 or (NNCKHBMJ_00012 and NNCKHBMJ_04129 and NNCKHBMJ_04130) or (NNCKHBMJ_00491 and NNCKHBMJ_04128 and NNCKHBMJ_04130) or (NNCKHBMJ_00491 and NNCKHBMJ_04128 and NNCKHBMJ_04129 and NNCKHBMJ_04130) | -
ACMANAptspp: N-acetyl-D-mannosamine transport via PTS  (periplasm) | N-Acetyl-D-mannosamine [periplasm] + Phosphoenolpyruvate [cytosol] → N-Acetyl-D-mannosamine 6-phosphate [cytosol] + Pyruvate [cytosol] | several | - | (NNCKHBMJ_03483 and NNCKHBMJ_04130) or (NNCKHBMJ_02794 and NNCKHBMJ_02795 and NNCKHBMJ_02796 and NNCKHBMJ_04129 and NNCKHBMJ_04130) | -
ACMUMptspp: N-acetylmuramate transport via PEP:Pyr PTS (periplasm) | N-Acetylmuramate [periplasm] + Phosphoenolpyruvate [cytosol] → N-acetylmuramate 6-phosphate [cytosol] + Pyruvate [cytosol] | several | - | NNCKHBMJ_04128 and NNCKHBMJ_04129 and NNCKHBMJ_04130 | -
ARBTptspp: Arbutin transport via PEP:Pyr PTS (periplasm) | Arbutin [periplasm] + Phosphoenolpyruvate [cytosol] → Arbutin 6-phosphate [cytosol] + Pyruvate [cytosol] | several | - | (NNCKHBMJ_04129 and NNCKHBMJ_04130) or (NNCKHBMJ_03906 and NNCKHBMJ_04129 and NNCKHBMJ_04130) or (NNCKHBMJ_03907 and NNCKHBMJ_04129 and NNCKHBMJ_04130) | -
ASCBptspp: L-ascorbate transport via PEP:Pyr PTS (periplasm) | L-Ascorbate [periplasm] + Phosphoenolpyruvate [cytosol] → L-ascorbate-6-phosphate [cytosol] + Pyruvate [cytosol] | several | - | (NNCKHBMJ_03742 and NNCKHBMJ_03743 and NNCKHBMJ_04129 and NNCKHBMJ_04130) or (NNCKHBMJ_03742 and NNCKHBMJ_03743 and NNCKHBMJ_03744 and NNCKHBMJ_04129 and NNCKHBMJ_04130) | -
CELBpts: Cellobiose transport via PEPPyr PTS | Cellobiose [extracellular space] + Phosphoenolpyruvate [cytosol] → 6-Phospho-beta-D-glucosyl-(1,4)-D-glucose [cytosol] + Pyruvate [cytosol] | several | - | NNCKHBMJ_04162 or (NNCKHBMJ_04162 and NNCKHBMJ_04717) or (NNCKHBMJ_02497 and NNCKHBMJ_03691 and NNCKHBMJ_04162) or (NNCKHBMJ_02497 and NNCKHBMJ_04162 and NNCKHBMJ_04717) or (NNCKHBMJ_03906 and NNCKHBMJ_04129 and NNCKHBMJ_04130) or (NNCKHBMJ_00660 and NNCKHBMJ_00661 and NNCKHBMJ_00662 and NNCKHBMJ_04129 and NNCKHBMJ_04130) | -
CHTBSptspp: Chitobiose transport via PEP:Pyr PTS (periplasm) | N,N'-diacetylchitobiose [periplasm] + Phosphoenolpyruvate [cytosol] → Diacetylchitobiose-6-phosphate [cytosol] + Pyruvate [cytosol] | several | - | NNCKHBMJ_04129 or (NNCKHBMJ_00660 and NNCKHBMJ_00661 and NNCKHBMJ_00662 and NNCKHBMJ_04129 and NNCKHBMJ_04130) | -
FRUpts2pp: Fructose transport via PEP:Pyr PTS (f6p generating) (periplasm) | D-Fructose [periplasm] + Phosphoenolpyruvate [cytosol] → D-Fructose 6-phosphate [cytosol] + Pyruvate [cytosol] | several | - | (NNCKHBMJ_03483 and NNCKHBMJ_04130) or (NNCKHBMJ_02794 and NNCKHBMJ_02795 and NNCKHBMJ_02796 and NNCKHBMJ_04129 and NNCKHBMJ_04130) | -
FRUptspp: D-fructose transport via PEP:Pyr PTS (periplasm) | D-Fructose [periplasm] + Phosphoenolpyruvate [cytosol] → D-Fructose 1-phosphate [cytosol] + Pyruvate [cytosol] | several | - | (NNCKHBMJ_03158 and NNCKHBMJ_04227) or (NNCKHBMJ_01513 and NNCKHBMJ_01650 and NNCKHBMJ_04130) or (NNCKHBMJ_01908 and NNCKHBMJ_01910 and NNCKHBMJ_04129 and NNCKHBMJ_04130) | -
GALTptspp: Galactitol transport via PEP:Pyr PTS (periplasm) | Galactitol [periplasm] + Phosphoenolpyruvate [cytosol] → Galactitol 1-phosphate [cytosol] + Pyruvate [cytosol] | several | - | (NNCKHBMJ_02566 and NNCKHBMJ_04129 and NNCKHBMJ_04130) or (NNCKHBMJ_02565 and NNCKHBMJ_02566 and NNCKHBMJ_04129 and NNCKHBMJ_04130) or (NNCKHBMJ_02565 and NNCKHBMJ_02566 and NNCKHBMJ_02567 and NNCKHBMJ_04129 and NNCKHBMJ_04130) | -
GAMptspp: D-glucosamine transport via PEP:Pyr PTS (periplasm) | D-Glucosamine [periplasm] + Phosphoenolpyruvate [cytosol] → D-Glucosamine 6-phosphate [cytosol] + Pyruvate [cytosol] | several | - | (NNCKHBMJ_03483 and NNCKHBMJ_04130) or (NNCKHBMJ_02794 and NNCKHBMJ_02795 and NNCKHBMJ_02796 and NNCKHBMJ_04129 and NNCKHBMJ_04130) | -
GLCptspp: D-glucose transport via PEP:Pyr PTS (periplasm) | D-Glucose [periplasm] + Phosphoenolpyruvate [cytosol] → D-Glucose 6-phosphate [cytosol] + Pyruvate [cytosol] | several | - | (NNCKHBMJ_03483 and NNCKHBMJ_04130) or (NNCKHBMJ_04128 and NNCKHBMJ_04130) or (NNCKHBMJ_00491 and NNCKHBMJ_04128 and NNCKHBMJ_04130) or (NNCKHBMJ_04128 and NNCKHBMJ_04129 and NNCKHBMJ_04130) or (NNCKHBMJ_00491 and NNCKHBMJ_04128 and NNCKHBMJ_04129 and NNCKHBMJ_04130) or (NNCKHBMJ_02119 and NNCKHBMJ_04128 and NNCKHBMJ_04129 and NNCKHBMJ_04130) or (NNCKHBMJ_02794 and NNCKHBMJ_02795 and NNCKHBMJ_02796 and NNCKHBMJ_04129 and NNCKHBMJ_04130) | -
MALTptspp: Maltose transport via PEP:Pyr PTS (periplasm) | Maltose [periplasm] + Phosphoenolpyruvate [cytosol] → Maltose 6'-phosphate [cytosol] + Pyruvate [cytosol] | several | - | (NNCKHBMJ_04128 and NNCKHBMJ_04130) or (NNCKHBMJ_04128 and NNCKHBMJ_04129 and NNCKHBMJ_04130) or (NNCKHBMJ_02119 and NNCKHBMJ_04128 and NNCKHBMJ_04129 and NNCKHBMJ_04130) | -
MANGLYCptspp: 2-O-alpha-mannosyl-D-glycerate transport via PEP:Pyr PTS (periplasm) | 2(alpha-D-Mannosyl)-D-glycerate [periplasm] + Phosphoenolpyruvate [cytosol] → 2(alpha-D-Mannosyl-6-phosphate)-D-glycerate [cytosol] + Pyruvate [cytosol] | several | - | NNCKHBMJ_00060 and NNCKHBMJ_04129 and NNCKHBMJ_04130 | -
MANptspp: D-mannose transport via PEP:Pyr PTS (periplasm) | D-Mannose [periplasm] + Phosphoenolpyruvate [cytosol] → D-Mannose 6-phosphate [cytosol] + Pyruvate [cytosol] | several | - | (NNCKHBMJ_03483 and NNCKHBMJ_04130) or (NNCKHBMJ_02794 and NNCKHBMJ_02795 and NNCKHBMJ_02796 and NNCKHBMJ_04129 and NNCKHBMJ_04130) | -
MNLptspp: Mannitol transport via PEP:Pyr PTS (periplasm) | D-Mannitol [periplasm] + Phosphoenolpyruvate [cytosol] → D-Mannitol 1-phosphate [cytosol] + Pyruvate [cytosol] | several | - | (NNCKHBMJ_01509 and NNCKHBMJ_04130) or (NNCKHBMJ_01589 and NNCKHBMJ_04129 and NNCKHBMJ_04130) or (NNCKHBMJ_03255 and NNCKHBMJ_03256 and NNCKHBMJ_04129 and NNCKHBMJ_04130) or (NNCKHBMJ_03893 and NNCKHBMJ_03894 and NNCKHBMJ_03895 and NNCKHBMJ_04129 and NNCKHBMJ_04130) | -
SBTptspp: D-sorbitol transport via PEP:Pyr PTS (periplasm) | Phosphoenolpyruvate [cytosol] + D-Sorbitol [periplasm] → Pyruvate [cytosol] + D-Sorbitol 6-phosphate [cytosol] | several | - | NNCKHBMJ_03893 and NNCKHBMJ_03894 and NNCKHBMJ_03895 and NNCKHBMJ_04129 and NNCKHBMJ_04130 | -
SUCptspp: Sucrose transport via PEP:Pyr  (periplasm) | Phosphoenolpyruvate [cytosol] + Sucrose [periplasm] → Pyruvate [cytosol] + Sucrose 6-phosphate [cytosol] | several | - | NNCKHBMJ_04128 and NNCKHBMJ_04129 and NNCKHBMJ_04130 | -
TAGptspp: D Tagatose transport via PEPPyr PTS periplasm | Phosphoenolpyruvate [cytosol] + D-Tagatose [periplasm] → Pyruvate [cytosol] + D-Tagatose-1-phosphate [cytosol] | several | - | NNCKHBMJ_04129 | -
TREptspp: Trehalose transport via PEP:Pyr PTS (periplasm) | Phosphoenolpyruvate [cytosol] + Trehalose [periplasm] → Pyruvate [cytosol] + Alpha,alpha'-Trehalose 6-phosphate [cytosol] | several | 2.7.1.69 | NNCKHBMJ_01722 or (NNCKHBMJ_04128 and NNCKHBMJ_04130) or (NNCKHBMJ_04128 and NNCKHBMJ_04129 and NNCKHBMJ_04130) or (NNCKHBMJ_03672 and NNCKHBMJ_04128 and NNCKHBMJ_04129 and NNCKHBMJ_04130) | -
PG120abcpp: Phosphatidylglycerol transport via ABC system (n-C12:0, periplasm) | ATP [cytosol] + H2O [cytosol] + Phosphatidylglycerol (didodecanoyl, n-C12:0) [cytosol] → ADP [cytosol] + H+ [cytosol] + Phosphatidylglycerol (didodecanoyl, n-C12:0) [periplasm] + Phosphate [cytosol] | several | - | NNCKHBMJ_00316 or NNCKHBMJ_01145 | -
PG140abcpp: Phosphatidylglycerol transport via ABC system (n-C14:0, periplasm) | ATP [cytosol] + H2O [cytosol] + Phosphatidylglycerol (ditetradecanoyl, n-C14:0) [cytosol] → ADP [cytosol] + H+ [cytosol] + Phosphatidylglycerol (ditetradecanoyl, n-C14:0) [periplasm] + Phosphate [cytosol] | several | - | NNCKHBMJ_00316 or NNCKHBMJ_01145 | -
PG141abcpp: Phosphatidylglycerol transport via ABC system (n-C14:1, periplasm) | ATP [cytosol] + H2O [cytosol] + Phosphatidylglycerol (ditetradec-7-enoyl, n-C14:1) [cytosol] → ADP [cytosol] + H+ [cytosol] + Phosphatidylglycerol (ditetradec-7-enoyl, n-C14:1) [periplasm] + Phosphate [cytosol] | several | - | NNCKHBMJ_00316 or NNCKHBMJ_01145 | -
PG160abcpp: Phosphatidylglycerol transport via ABC system (n-C16:0, periplasm) | ATP [cytosol] + H2O [cytosol] + Phosphatidylglycerol (dihexadecanoyl, n-C16:0) [cytosol] → ADP [cytosol] + H+ [cytosol] + Phosphatidylglycerol (dihexadecanoyl, n-C16:0) [periplasm] + Phosphate [cytosol] | several | - | NNCKHBMJ_00316 or NNCKHBMJ_01145 | -
PG161abcpp: Phosphatidylglycerol transport via ABC system (n-C16:1, periplasm) | ATP [cytosol] + H2O [cytosol] + Phosphatidylglycerol (dihexadec-9-enoyl, n-C16:1) [cytosol] → ADP [cytosol] + H+ [cytosol] + Phosphatidylglycerol (dihexadec-9-enoyl, n-C16:1) [periplasm] + Phosphate [cytosol] | several | - | NNCKHBMJ_00316 or NNCKHBMJ_01145 | -
PG180abcpp: Phosphatidylglycerol transport via ABC system (n-C18:0, periplasm) | ATP [cytosol] + H2O [cytosol] + Phosphatidylglycerol (dioctadecanoyl, n-C18:0) [cytosol] → ADP [cytosol] + H+ [cytosol] + Phosphatidylglycerol (dioctadecanoyl, n-C18:0) [periplasm] + Phosphate [cytosol] | several | - | NNCKHBMJ_00316 or NNCKHBMJ_01145 | -
PG181abcpp: Phosphatidylglycerol transport via ABC system (n-C18:1, periplasm) | ATP [cytosol] + H2O [cytosol] + Phosphatidylglycerol (dioctadec-11-enoyl, n-C18:1) [cytosol] → ADP [cytosol] + H+ [cytosol] + Phosphatidylglycerol (dioctadec-11-enoyl, n-C18:1) [periplasm] + Phosphate [cytosol] | several | - | NNCKHBMJ_00316 or NNCKHBMJ_01145 | -
PGP120abcpp: Phosphatidylglycerophosphate transport via ABC system (n-C12:0, periplasm) | ATP [cytosol] + H2O [cytosol] + Phosphatidylglycerophosphate (didodecanoyl, n-C12:0) [cytosol] → ADP [cytosol] + H+ [cytosol] + Phosphatidylglycerophosphate (didodecanoyl, n-C12:0) [periplasm] + Phosphate [cytosol] | several | - | NNCKHBMJ_00316 or NNCKHBMJ_01145 | -
PGP140abcpp: Phosphatidylglycerophosphate transport via ABC system (n-C14:0, periplasm) | ATP [cytosol] + H2O [cytosol] + Phosphatidylglycerophosphate (ditetradecanoyl, n-C14:0) [cytosol] → ADP [cytosol] + H+ [cytosol] + Phosphatidylglycerophosphate (ditetradecanoyl, n-C14:0) [periplasm] + Phosphate [cytosol] | several | - | NNCKHBMJ_00316 or NNCKHBMJ_01145 | -